A KEGG organism pathway
Organism: Mannheimia haemolytica D153 (Prokaryotes > Bacteria > other Gammaproteobacteria > Mannheimia)
Genes are placed on KEGG's reference pathway by orthology. The organism may not use every step.

Genes
  F382_02330: ssDNA exonuclease RecJ [K07462; EC 3.1.-.-]
  F382_00095: single-stranded DNA-binding protein [K03111]
  F382_02005: single-stranded DNA-binding protein [K03111]
  F382_03040: single-stranded DNA-binding protein [K03111]
  recF (F382_04450): recombinase F [K03629]
  recO (F382_02745): DNA repair protein RecO [K03584]
  recR (F382_04440): recombinase RecR [K06187]
  F382_05000: recombinase RecA [K03553]
  F382_02415: DNA polymerase I [K02335; EC 2.7.7.7]
  F382_04375: Holliday junction DNA helicase RuvA [K03550]
  ruvB (F382_04380): Holliday junction DNA helicase RuvB [K03551; EC 5.6.2.4]
  ruvC (F382_10755): Holliday junction resolvase [K01159; EC 3.1.21.10]
  F382_08145: ATP-dependent DNA helicase RecG [K03655; EC 5.6.2.4]
  F382_08830: ATP-dependent DNA helicase RecG [K03655; EC 5.6.2.4]
  F382_05975: transcriptional regulator [K03655; EC 5.6.2.4]
  F382_12245: exodeoxyribonuclease V subunit beta [K03582; EC 3.1.11.5]
  F382_09445: exodeoxyribonuclease V subunit gamma [K03583; EC 3.1.11.5]
  F382_04190: exodeoxyribonuclease V subunit alpha [K03581; EC 3.1.11.5]
  dnaE (F382_03905): DNA polymerase III subunit alpha [K02337; EC 2.7.7.7]
  F382_05155: DNA polymerase III subunit beta [K02338; EC 2.7.7.7]
  F382_12955: DNA polymerase III subunit delta [K02340; EC 2.7.7.7]
  F382_06540: DNA polymerase III subunit delta' [K02341; EC 2.7.7.7]
  F382_11360: DNA polymerase III subunit epsilon [K02342; EC 2.7.7.7]
  F382_05640: DNA polymerase III subunit chi [K02339; EC 2.7.7.7]
  F382_05795: DNA polymerase III subunit psi [K02344; EC 2.7.7.7]
  F382_04105: primosome assembly protein PriA [K04066; EC 5.6.2.4]
  F382_11345: primosomal replication protein N [K02686]

The pathway described above: Homologous recombination - Mannheimia haemolytica D153
KEGG pathway mhae03440
Class: Genetic Information Processing > Replication and repair
